# Cardiolipin Biosynthesis CL(20:2(11Z,14Z)/20:3(11Z,14Z,17Z)/18:1(9Z)/18:0) (SMP0248465)

Organism: Homo sapiens
Category: Metabolite Pathway / Metabolic

## Description
Cardiolipin (CL) is an important component of the inner mitochondrial membrane where it constitutes about 20% of the total lipid composition. It is essential for the optimal function of numerous enzymes that are involved in mitochondrial energy metabolism (Wikipedia). Cardiolipin biosynthesis occurs mainly in the mitochondria, but there also exists an alternative synthesis route for CDP-diacylglycerol that takes place in the endoplasmic reticulum. This second route may supplement this pathway. All membrane-localized enzymes are coloured dark green in the image. First, dihydroxyacetone phosphate (or glycerone phosphate) from glycolysis is used by the cytosolic enzyme glycerol-3-phosphate dehydrogenase [NAD(+)] to synthesize sn-glycerol 3-phosphate. Second, the mitochondrial outer membrane enzyme glycerol-3-phosphate acyltransferase esterifies an acyl-group to the sn-1 position of sn-glycerol 3-phosphate to form 1-acyl-sn-glycerol 3-phosphate (lysophosphatidic acid or LPA). Third, the enzyme 1-acyl-sn-glycerol-3-phosphate acyltransferase converts LPA into phosphatidic acid (PA or 1,2-diacyl-sn-glycerol 3-phosphate) by esterifying an acyl-group to the sn-2 position of the glycerol backbone. PA is then transferred to the inner mitochondrial membrane to continue cardiolipin synthesis. Fourth, magnesium-dependent phosphatidate cytidylyltransferase catalyzes the conversion of PA into CDP-diacylglycerol. Fifth, CDP-diacylglycerol--glycerol-3-phosphate 3-phosphatidyltransferase synthesizes phosphatidylglycerophosphate (PGP). Sixth, phosphatidylglycerophosphatase and protein-tyrosine phosphatase dephosphorylates PGP to form phosphatidylglycerol (PG). Last, cardiolipin synthase catalyzes the synthesis of cardiolipin by transferring a phosphatidyl group from a second CDP-diacylglycerol to PG. It requires a divalent metal cation cofactor.

## Reactions among these elements
1. Dihydroxyacetone phosphate + NADH => Glycerol 3-phosphate + NAD; catalyst: Glycerol-3-phosphate dehydrogenase [NAD(+)], cytoplasmic (GPD1)
2. Eicosadienoyl-CoA + Glycerol 3-phosphate => Coenzyme A + LysoPA(20:2(11Z,14Z)/0:0); catalyst: Glycerol-3-phosphate acyltransferase (GPAM)

## Proteins
Glycerol-3-phosphate dehydrogenase [NAD(+)], cytoplasmic (GPD1, P21695); 1-Acyl-sn-glycerol-3-phosphate acyltransferase epsilon (AGPAT5, Q9NUQ2); Phosphatidate cytidylyltransferase 2 (CDS2, O95674); CDP-diacylglycerol--glycerol-3-phosphate 3-phosphatidyltransferase, mitochondrial (PGS1, Q32NB8); Phosphatidylglycerophosphatase and protein-tyrosine phosphatase 1 (PTPMT1, Q8WUK0); Cardiolipin synthase (CRLS1, Q9UJA2); Glycerol-3-phosphate acyltransferase

## Genes in the diagram
GPAM

## Metabolites
CDP-DG(18:1(9Z)/18:0); Coenzyme A; Cytidine monophosphate; Cytidine triphosphate; Dihydroxyacetone phosphate; Eicosadienoyl-CoA; Eicosatrienoyl-CoA; Glycerol 3-phosphate; Hydrogen Ion; LysoPA(20:2(11Z,14Z)/0:0); NAD; NADH; PG(16:0/16:0); Phosphate; Pyrophosphate; Water

## References
PMID 16678169, PMID 21173190, PMID 22409430, PMID 18238778, PMID 24549054, PMID 7772607, PMID 14702039, PMID 17974005